Cardiolipin Biosynthesis CL(15:0/16:0/16:1(9Z)/20:1(11Z)) (SMP0097789, PW098812)

Organism: Drosophila melanogaster
Category: Metabolic

Description:
Cardiolipin (CL) is an important component of the inner mitochondrial membrane where it constitutes about 20% of the total lipid composition. It is essential for the optimal function of numerous enzymes that are involved in mitochondrial energy metabolism (Wikipedia). Cardiolipin biosynthesis occurs mainly in the mitochondria, but there also exists an alternative synthesis route for CDP-diacylglycerol that takes place in the endoplasmic reticulum. This second route may supplement this pathway. All membrane-localized enzymes are coloured dark green in the image. First, dihydroxyacetone phosphate (or glycerone phosphate) from glycolysis is used by the cytosolic enzyme glycerol-3-phosphate dehydrogenase [NAD(+)] to synthesize sn-glycerol 3-phosphate. Second, the mitochondrial outer membrane enzyme glycerol-3-phosphate acyltransferase esterifies an acyl-group to the sn-1 position of sn-glycerol 3-phosphate to form 1-acyl-sn-glycerol 3-phosphate (lysophosphatidic acid or LPA). Third, the enzyme 1-acyl-sn-glycerol-3-phosphate acyltransferase converts LPA into phosphatidic acid (PA or 1,2-diacyl-sn-glycerol 3-phosphate) by esterifying an acyl-group to the sn-2 position of the glycerol backbone. PA is then transferred to the inner mitochondrial membrane to continue cardiolipin synthesis. Fourth, magnesium-dependent phosphatidate cytidylyltransferase catalyzes the conversion of PA into CDP-diacylglycerol. Fifth, CDP-diacylglycerol--glycerol-3-phosphate 3-phosphatidyltransferase synthesizes phosphatidylglycerophosphate (PGP). Sixth, phosphatidylglycerophosphatase and protein-tyrosine phosphatase dephosphorylates PGP to form phosphatidylglycerol (PG). Last, cardiolipin synthase catalyzes the synthesis of cardiolipin by transferring a phosphatidyl group from a second CDP-diacylglycerol to PG. It requires a divalent metal cation cofactor.

Reactions and transport:
1. NADH + Dihydroxyacetone phosphate + Hydrogen Ion => NAD + Glycerol 3-phosphate; enzyme: Glycerol-3-phosphate dehydrogenase [NAD(+)], cytoplasmic (Gpdh)
2. Pentadecanoyl-CoA + Glycerol 3-phosphate => Coenzyme A + LPA(15:0/0:0); enzyme: BcDNA.GH07066 (mino)
3. Palmityl-CoA + LPA(15:0/0:0) => Coenzyme A + PA(15:0/16:0); enzyme: 1-acyl-sn-glycerol-3-phosphate acyltransferase (Agpat1)
4. Transport: PA(15:0/16:0) [Mitochondrial Outer Membrane] => PA(15:0/16:0) [Mitochondrial Inner Membrane]
5. Cytidine triphosphate + PA(15:0/16:0) => CDP-DG(15:0/16:0) + Pyrophosphate; enzyme: Phosphatidate cytidylyltransferase (CdsA-RA); EC 2.7.7.41
6. CDP-DG(15:0/16:0) + Glycerol 3-phosphate => Cytidine monophosphate + PGP(15:0/16:0); enzyme: CDP-diacylglycerol--glycerol-3-phosphate 3-phosphatidyltransferase (PL D); EC 2.7.8.5
7. PGP(15:0/16:0) + Water => PG(15:0/16:0) + Phosphate; enzyme: Phosphatidylglycerophosphatase and protein-tyrosine phosphatase 1 (PTPMT1)
8. PG(15:0/16:0) + CDP-DG(16:1(9Z)/20:1(11Z)) => CL(15:0/16:0/16:1(9Z)/20:1(11Z)) + Cytidine monophosphate; enzyme: Probable cardiolipin synthase (CMP-forming) (CLS)

Linked pathways:
Glycolysis via Dihydroxyacetone phosphate

Proteins:
Phosphatidate cytidylyltransferase (CdsA-RA, B6IDT4); BcDNA.GH07066 (mino, Q9Y137); 1-acyl-sn-glycerol-3-phosphate acyltransferase (Agpat1, Q9VYJ4); Glycerol-3-phosphate dehydrogenase [NAD(+)], cytoplasmic (Gpdh, Q9VML0); CDP-diacylglycerol--glycerol-3-phosphate 3-phosphatidyltransferase (PL D, Q9VE36); Phosphatidylglycerophosphatase and protein-tyrosine phosphatase 1 (PTPMT1, Q9VCI6); Probable cardiolipin synthase (CMP-forming) (CLS, Q9VBN4)

Metabolites:
CDP-DG(15:0/16:0); CDP-DG(16:1(9Z)/20:1(11Z)); CL(15:0/16:0/16:1(9Z)/20:1(11Z)); Coenzyme A; Cytidine monophosphate; Cytidine triphosphate; Dihydroxyacetone phosphate; Glycerol 3-phosphate; Hydrogen Ion; LPA(15:0/0:0); NAD; NADH; PA(15:0/16:0); PG(15:0/16:0); PGP(15:0/16:0); Palmityl-CoA; Pentadecanoyl-CoA; Phosphate; Pyrophosphate; Water